GCF_000154205.1_ASM15420v1_genomic (zimmmermann-kogadeeva-group/GEMsembler): sporopollenin precursors biosynthesis
Organism: an organism or community that the file does not name
47 reactions and 1 gene.

- ATP + CoA + Butyrate → H+ + AMP + PPi + Butyryl-CoA in the cytosol. Butanoate:CoA ligase (AMP-forming) (EC 6.2.1.3), encoded by NZ_DS362248.1_96047_94275.
- ATP + CoA + fa1 → AMP + PPi + fa1coa in the cytosol. FACOAL140(ISO) (EC 6.2.1.3), encoded by NZ_DS362248.1_96047_94275.
- ATP + CoA + fa4 → AMP + PPi + fa4coa in the cytosol. FACOAL150(anteiso) (EC 6.2.1.3), encoded by NZ_DS362248.1_96047_94275.
- ATP + CoA + fa3 → AMP + PPi + fa3coa in the cytosol. FACOAL150(ISO) (EC 6.2.1.3), encoded by NZ_DS362248.1_96047_94275.
- ATP + CoA + fa6 → AMP + PPi + fa6coa in the cytosol. FACOAL160(ISO) (EC 6.2.1.3), encoded by NZ_DS362248.1_96047_94275.
- ATP + CoA + fa12 → AMP + PPi + fa12coa in the cytosol. FACOAL170(anteiso) (EC 6.2.1.3), encoded by NZ_DS362248.1_96047_94275.
- ATP + CoA + fa11 → AMP + PPi + fa11coa in the cytosol. FACOAL170(ISO) (EC 6.2.1.3), encoded by NZ_DS362248.1_96047_94275.
- ATP [cytosol] + CoA [cytosol] + H+ [extracellular space] + Decanoate [extracellular space] → 2 H+ [cytosol] + AMP [cytosol] + PPi [cytosol] + Decanoyl-CoA [cytosol]. fatty-acid-CoA ligase (decanoate transport via vectoral Co-A coupling) (EC 6.2.1.3), encoded by NZ_DS362248.1_96047_94275.
- H2O + Decanoyl-CoA → H+ + CoA + Decanoate in the cytosol. decanoyl-CoA hydrolase (EC 3.1.2.2), no gene assigned.
- ATP + CoA + Decanoate → H+ + AMP + PPi + Decanoyl-CoA in the cytosol. fatty-acid--CoA ligase (decanoate), peroxisomal (EC 6.2.1.3), encoded by NZ_DS362248.1_96047_94275.
- ATP [cytosol] + CoA [cytosol] + H+ [extracellular space] + ddca [extracellular space] → 2 H+ [cytosol] + AMP [cytosol] + PPi [cytosol] + Lauroyl-CoA [cytosol]. fatty-acid-CoA ligase (dodecanoate transport via vectoral Co-A coupling) (EC 6.2.1.3), encoded by NZ_DS362248.1_96047_94275.
- H2O + Lauroyl-CoA → H+ + CoA + ddca in the cytosol. lauroyl-CoA hydrolase (EC 3.1.2.2), no gene assigned.
- ATP + CoA + ddca → H+ + AMP + PPi + Lauroyl-CoA in the cytosol. acyl-coenzyme A ligase (EC 6.2.1.3), encoded by NZ_DS362248.1_96047_94275.
- ATP [cytosol] + CoA [cytosol] + H+ [extracellular space] + Myristic acid [extracellular space] → 2 H+ [cytosol] + AMP [cytosol] + PPi [cytosol] + Myristoyl-CoA [cytosol]. fatty-acid-CoA ligase (tetradecanoate transport via vectoral Co-A coupling) (EC 6.2.1.3), encoded by NZ_DS362248.1_96047_94275.
- H2O + Myristoyl-CoA → H+ + CoA + Myristic acid in the cytosol. myristoyl-CoA hydrolase (EC 3.1.2.2), no gene assigned.
- ATP + CoA + Myristic acid → H+ + AMP + PPi + Myristoyl-CoA in the cytosol. acyl-coenzyme A ligase (EC 6.2.1.3), encoded by NZ_DS362248.1_96047_94275.
- ATP [cytosol] + CoA [cytosol] + H+ [extracellular space] + tetradecenoate [extracellular space] → H+ [cytosol] + AMP [cytosol] + PPi [cytosol] + Tetradecenoyl-CoA [cytosol]. fatty-acid-CoA ligase (tetradecenoate transport via vectoral Co-A coupling) (EC 6.2.1.3), encoded by NZ_DS362248.1_96047_94275.
- ATP [cytosol] + CoA [cytosol] + H+ [extracellular space] + Palmitate [extracellular space] → 2 H+ [cytosol] + AMP [cytosol] + PPi [cytosol] + Palmitoyl-CoA [cytosol]. fatty-acid-CoA ligase (hexadecanoate transport via vectoral Co-A coupling) (EC 6.2.1.3), encoded by NZ_DS362248.1_96047_94275.
- H2O + Palmitoyl-CoA → H+ + CoA + Palmitate in the cytosol. Palmitoyl-CoA hydrolase (EC 3.1.2.2), no gene assigned.
- ATP + CoA + Palmitate → H+ + AMP + PPi + Palmitoyl-CoA in the cytosol. Palmitate:CoA ligase (AMP-forming) (EC 6.2.1.3), encoded by NZ_DS362248.1_96047_94275.
- ATP [cytosol] + CoA [cytosol] + H+ [extracellular space] + hexadecenoate [extracellular space] → H+ [cytosol] + AMP [cytosol] + PPi [cytosol] + Hexadecenoyl-CoA [cytosol]. fatty-acid-CoA ligase (hexadecenoate transport via vectoral Co-A coupling) (EC 6.2.1.3), encoded by NZ_DS362248.1_96047_94275.
- ATP [cytosol] + CoA [cytosol] + H+ [extracellular space] + ocdca [extracellular space] → 2 H+ [cytosol] + AMP [cytosol] + PPi [cytosol] + strcoa [cytosol]. fatty-acid-CoA ligase (octadecanoate transport via vectoral Co-A coupling) (EC 6.2.1.3), encoded by NZ_DS362248.1_96047_94275.
- H2O + strcoa → H+ + CoA + ocdca in the cytosol. Stearoyl-CoA hydrolase (EC 3.1.2.2), no gene assigned.
- ATP + CoA + ocdca → H+ + AMP + PPi + strcoa in the cytosol. acyl-coenzyme A ligase (EC 6.2.1.3), encoded by NZ_DS362248.1_96047_94275.
- ATP [cytosol] + CoA [cytosol] + H+ [extracellular space] + octadecenoate [extracellular space] → H+ [cytosol] + AMP [cytosol] + PPi [cytosol] + Octadecenoyl-CoA [cytosol]. fatty-acid-CoA ligase (octadecenoate transport via vectoral Co-A coupling) (EC 6.2.1.3), encoded by NZ_DS362248.1_96047_94275.
- ATP [cytosol] + CoA [cytosol] + H+ [extracellular space] + Hexanoate [extracellular space] → 2 H+ [cytosol] + AMP [cytosol] + PPi [cytosol] + Hexanoyl-CoA [cytosol]. fatty-acid-CoA ligase (hexanoate transport via vectoral Co-A coupling) (EC 6.2.1.3), encoded by NZ_DS362248.1_96047_94275.
- ATP [cytosol] + CoA [cytosol] + H+ [extracellular space] + octanoate [extracellular space] → 2 H+ [cytosol] + AMP [cytosol] + PPi [cytosol] + Octanoyl-CoA [cytosol]. fatty-acid-CoA ligase (octanoate transport via vectoral Co-A coupling) (EC 6.2.1.3), encoded by NZ_DS362248.1_96047_94275.
- ATP + CoA + octanoate → H+ + AMP + PPi + Octanoyl-CoA in the cytosol. octanoyl-CoA ligase (EC 6.2.1.3), encoded by NZ_DS362248.1_96047_94275.
- ATP + CoA + octadecynoate → AMP + PPi + Octadecynoyl-CoA in the cytosol. fatty-acid--CoA ligase (octadecynoate) (EC 6.2.1.3), encoded by NZ_DS362248.1_96047_94275.
- ATP + CoA + Fatty acid (Iso-C16:1) ⇌ H+ + AMP + PPi + Iso-C16:1 CoA in the cytosol. fatty-acid--CoA ligase (Iso-C16:1) (EC 6.2.1.3), encoded by NZ_DS362248.1_96047_94275.
- ATP + CoA + Fatty acid (Anteiso-C17:1) ⇌ H+ + AMP + PPi + Anteiso-C17:1 CoA in the cytosol. fatty-acid--CoA ligase (anteiso-C17:1) (EC 6.2.1.3), encoded by NZ_DS362248.1_96047_94275.
- ATP + CoA + Fatty acid (Iso-C17:1) ⇌ H+ + AMP + PPi + Iso-C17:1 CoA in the cytosol. fatty-acid--CoA ligase (Iso-C17:1) (EC 6.2.1.3), encoded by NZ_DS362248.1_96047_94275.
- ATP + CoA + fa1 → AMP + PPi + Iso-C14:0 CoA in the cytosol. fatty-acid--CoA ligase (Iso-C14:0) (EC 6.2.1.3), encoded by NZ_DS362248.1_96047_94275.
- ATP + CoA + fa4 → AMP + PPi + Anteiso-C15:0 CoA in the cytosol. fatty-acid--CoA ligase (anteiso-C15:0) (EC 6.2.1.3), encoded by NZ_DS362248.1_96047_94275.
- ATP + CoA + fa3 → AMP + PPi + Iso-C15:0 CoA in the cytosol. fatty-acid--CoA ligase (Iso-C15:0) (EC 6.2.1.3), encoded by NZ_DS362248.1_96047_94275.
- ATP + CoA + fa6 → AMP + PPi + Iso-C16:0 CoA in the cytosol. fatty-acid--CoA ligase (Iso-C16:0) (EC 6.2.1.3), encoded by NZ_DS362248.1_96047_94275.
- ATP + CoA + fa11 → AMP + PPi + Iso-C17:0 CoA in the cytosol. fatty-acid--CoA ligase (Iso-C17:0) (EC 6.2.1.3), encoded by NZ_DS362248.1_96047_94275.
- H2O + Icosanoyl-CoA → 2 H+ + CoA + Arachidic acid in the cytosol. Icosanoyl-CoA hydrolase (EC 3.1.2.2), no gene assigned.
- H2O + Oleoyl-CoA → H+ + CoA + Oleate in the cytosol. Oleoyl-CoA hydrolase (EC 3.1.2.2), no gene assigned.
- ATP + CoA + Oleate → H+ + AMP + PPi + cis-octadec-9-enoyl-coa in the cytosol. acyl coa transferase (c18:1(c9)) (EC 6.2.1.3), encoded by NZ_DS362248.1_96047_94275.
- H2O + Linoleoyl-CoA → 2 H+ + CoA + Linoleate in the cytosol. Linoleoyl-CoA hydrolase (EC 3.1.2.2), no gene assigned.
- H2O + alpha-Linolenoyl-CoA → 2 H+ + CoA + Linolenate in the cytosol. rxn11713 (EC 3.1.2.2), no gene assigned.
- H2O + (5Z,8Z,11Z,14Z,17Z)-Icosapentaenoyl-CoA → 2 H+ + CoA + Eicosapentaenoic acid in the cytosol. rxn11714 (EC 3.1.2.2), no gene assigned.
- H2O + (4Z,7Z,10Z,13Z,16Z,19Z)-Docosahexaenoyl-CoA → 2 H+ + CoA + Docosahexaenoic acid in the cytosol. rxn11715 (EC 3.1.2.2), no gene assigned.
- H2O + gamma-Linolenoyl-CoA → 2 H+ + CoA + Gamolenic acid in the cytosol. rxn11716 (EC 3.1.2.2), no gene assigned.
- H2O + 8,11,14-Icosatrienoyl-CoA → 2 H+ + CoA + 8,11,14-Icosatrienoate in the cytosol. rxn11717 (EC 3.1.2.2), no gene assigned.
- H2O + Arachidonyl-CoA → 2 H+ + CoA + Arachidonate in the cytosol. rxn11718 (EC 3.1.2.2), no gene assigned.